Pathway: Biosynthesis of secondary metabolites - Staphylococcus argenteus (part 1 of 2)
KEGG pathway suh01110
Organism: Staphylococcus argenteus (Prokaryotes > Bacteria > Bacilli > Staphylococcus)
Projected from a reference pathway through KEGG orthologs, so not all of it need apply to this organism.
Class: Pathway map

Valine/isoleucine biosynthesis, pyruvate => valine / 2-oxobutanoate => isoleucine (module M00019, complete in this genome):
1. Pyruvate <=> (S)-2-Acetolactate. (S)-2-Acetolactate + CO2 <=> 2 Pyruvate (R00226, EC 2.2.1.6). Catalysed by acetolactate synthase I/II/III large subunit: SAMSHR1132_18760, SAMSHR1132_20380; acetolactate synthase I/III small subunit: SAMSHR1132_18770.
2. (S)-2-Acetolactate <=> 3-Hydroxy-3-methyl-2-oxobutanoic acid (R05071, EC 1.1.1.86). Catalysed by ketol-acid reductoisomerase: SAMSHR1132_18780.
3. 3-Hydroxy-3-methyl-2-oxobutanoic acid <=> (R)-2,3-Dihydroxy-3-methylbutanoate. (R)-2,3-Dihydroxy-3-methylbutanoate + NADP+ <=> 3-Hydroxy-3-methyl-2-oxobutanoic acid + NADPH + H+ (R04440, EC 1.1.1.86). Catalysed by ketol-acid reductoisomerase: SAMSHR1132_18780.
Alternative to steps 2-3: (S)-2-Acetolactate => (R)-2,3-Dihydroxy-3-methylbutanoate. (R)-2,3-Dihydroxy-3-methylbutanoate + NADP+ <=> (S)-2-Acetolactate + NADPH + H+ (R04439, EC 1.1.1.86). Catalysed by ketol-acid reductoisomerase: SAMSHR1132_18780.
4. (R)-2,3-Dihydroxy-3-methylbutanoate <=> 3-Methyl-2-oxobutanoic acid. (R)-2,3-Dihydroxy-3-methylbutanoate <=> 3-Methyl-2-oxobutanoic acid + H2O (R04441, EC 4.2.1.9). Catalysed by dihydroxy-acid dehydratase: SAMSHR1132_18750.
5. 3-Methyl-2-oxobutanoic acid <=> L-Valine. L-Valine + 2-Oxoglutarate <=> 3-Methyl-2-oxobutanoic acid + L-Glutamate (R01214, EC 2.6.1.42). Catalysed by branched-chain amino acid aminotransferase: SAMSHR1132_04980.
6. New starting compound: 2-Oxobutanoate <=> (S)-2-Aceto-2-hydroxybutanoate. Pyruvate + 2-Oxobutanoate <=> (S)-2-Aceto-2-hydroxybutanoate + CO2 (R08648, EC 2.2.1.6). Catalysed by acetolactate synthase I/II/III large subunit: SAMSHR1132_18760, SAMSHR1132_20380; acetolactate synthase I/III small subunit: SAMSHR1132_18770.
7. (S)-2-Aceto-2-hydroxybutanoate <=> (R)-3-Hydroxy-3-methyl-2-oxopentanoate (R05069, EC 1.1.1.86). Catalysed by ketol-acid reductoisomerase: SAMSHR1132_18780.
8. (R)-3-Hydroxy-3-methyl-2-oxopentanoate <=> (R)-2,3-Dihydroxy-3-methylpentanoate. (R)-2,3-Dihydroxy-3-methylpentanoate + NADP+ <=> (R)-3-Hydroxy-3-methyl-2-oxopentanoate + NADPH + H+ (R05068, EC 1.1.1.86). Catalysed by ketol-acid reductoisomerase: SAMSHR1132_18780.
9. (R)-2,3-Dihydroxy-3-methylpentanoate <=> (S)-3-Methyl-2-oxopentanoic acid. (R)-2,3-Dihydroxy-3-methylpentanoate <=> (S)-3-Methyl-2-oxopentanoic acid + H2O (R05070, EC 4.2.1.9). Catalysed by dihydroxy-acid dehydratase: SAMSHR1132_18750.
10. (S)-3-Methyl-2-oxopentanoic acid <=> L-Isoleucine. L-Isoleucine + 2-Oxoglutarate <=> (S)-3-Methyl-2-oxopentanoic acid + L-Glutamate (R02199, EC 2.6.1.42). Catalysed by branched-chain amino acid aminotransferase: SAMSHR1132_04980.

Riboflavin biosynthesis, plants and bacteria, GTP => riboflavin/FMN/FAD (module M00125, complete in this genome):
1. GTP <=> 2,5-Diamino-6-(5-phospho-D-ribosylamino)pyrimidin-4(3H)-one. GTP + 4 H2O <=> Formate + 2,5-Diamino-6-(5-phospho-D-ribosylamino)pyrimidin-4(3H)-one + 2 Orthophosphate (R00425, EC 3.5.4.25). Catalysed by 3,4-dihydroxy 2-butanone 4-phosphate synthase / GTP cyclohydrolase II: SAMSHR1132_16160.
2. 2,5-Diamino-6-(5-phospho-D-ribosylamino)pyrimidin-4(3H)-one <=> 5-Amino-6-(5'-phosphoribosylamino)uracil. 2,5-Diamino-6-(5-phospho-D-ribosylamino)pyrimidin-4(3H)-one + H2O <=> 5-Amino-6-(5'-phosphoribosylamino)uracil + Ammonia (R03459, EC 3.5.4.26). Catalysed by diaminohydroxyphosphoribosylaminopyrimidine deaminase / 5-amino-6-(5-phosphoribosylamino)uracil reductase: SAMSHR1132_16180.
3. 5-Amino-6-(5'-phosphoribosylamino)uracil <=> 5-Amino-6-(5'-phospho-D-ribitylamino)uracil. 5-Amino-6-(5'-phospho-D-ribitylamino)uracil + NADP+ <=> 5-Amino-6-(5'-phosphoribosylamino)uracil + NADPH + H+ (R03458, EC 1.1.1.193). Catalysed by diaminohydroxyphosphoribosylaminopyrimidine deaminase / 5-amino-6-(5-phosphoribosylamino)uracil reductase: SAMSHR1132_16180.
4. 5-Amino-6-(5'-phospho-D-ribitylamino)uracil <=> 5-Amino-6-(1-D-ribitylamino)uracil. 5-Amino-6-(5'-phospho-D-ribitylamino)uracil + H2O <=> 5-Amino-6-(1-D-ribitylamino)uracil + Orthophosphate (R07280, EC 3.1.3.104). Catalysed by 5-amino-6-(5-phospho-D-ribitylamino)uracil phosphatase: SAMSHR1132_08230.
5. New starting compound: D-Ribulose 5-phosphate <=> L-3,4-Dihydroxybutan-2-one 4-phosphate. D-Ribulose 5-phosphate <=> L-3,4-Dihydroxybutan-2-one 4-phosphate + Formate (R07281, EC 4.1.99.12). Catalysed by 3,4-dihydroxy 2-butanone 4-phosphate synthase / GTP cyclohydrolase II: SAMSHR1132_16160.
6. 5-Amino-6-(1-D-ribitylamino)uracil + L-3,4-Dihydroxybutan-2-one 4-phosphate <=> 6,7-Dimethyl-8-(D-ribityl)lumazine. 5-Amino-6-(1-D-ribitylamino)uracil + L-3,4-Dihydroxybutan-2-one 4-phosphate <=> 6,7-Dimethyl-8-(D-ribityl)lumazine + 2 H2O + Orthophosphate (R04457, EC 2.5.1.78). Catalysed by 6,7-dimethyl-8-ribityllumazine synthase: SAMSHR1132_16150.
7. 6,7-Dimethyl-8-(D-ribityl)lumazine <=> Riboflavin. 2 6,7-Dimethyl-8-(D-ribityl)lumazine <=> Riboflavin + 5-Amino-6-(1-D-ribitylamino)uracil (R00066, EC 2.5.1.9). Catalysed by riboflavin synthase: SAMSHR1132_16170.
8. Riboflavin <=> FMN. ATP + Riboflavin <=> ADP + FMN (R00549, EC 2.7.1.26). Catalysed by riboflavin kinase / FMN adenylyltransferase: SAMSHR1132_11150.
9. FMN <=> FAD. ATP + FMN <=> Diphosphate + FAD (R00161, EC 2.7.7.2). Catalysed by riboflavin kinase / FMN adenylyltransferase: SAMSHR1132_11150.

Menaquinone biosynthesis, chorismate (+ polyprenyl-PP) => menaquinol (module M00116, complete in this genome):
1. Chorismate <=> Isochorismate (R01717, EC 5.4.4.2). Catalysed by menaquinone-specific isochorismate synthase: SAMSHR1132_08910.
2. Isochorismate <=> 2-Succinyl-5-enolpyruvyl-6-hydroxy-3-cyclohexene-1-carboxylate. Isochorismate + 2-Oxoglutarate <=> 2-Succinyl-5-enolpyruvyl-6-hydroxy-3-cyclohexene-1-carboxylate + CO2 (R08165, EC 2.2.1.9). Catalysed by 2-succinyl-5-enolpyruvyl-6-hydroxy-3-cyclohexene-1-carboxylate synthase: SAMSHR1132_08920.
3. 2-Succinyl-5-enolpyruvyl-6-hydroxy-3-cyclohexene-1-carboxylate <=> (1R,6R)-6-Hydroxy-2-succinylcyclohexa-2,4-diene-1-carboxylate. 2-Succinyl-5-enolpyruvyl-6-hydroxy-3-cyclohexene-1-carboxylate <=> (1R,6R)-6-Hydroxy-2-succinylcyclohexa-2,4-diene-1-carboxylate + Pyruvate (R08166, EC 4.2.99.20). Catalysed by 2-succinyl-6-hydroxy-2,4-cyclohexadiene-1-carboxylate synthase: SAMSHR1132_08930.
4. (1R,6R)-6-Hydroxy-2-succinylcyclohexa-2,4-diene-1-carboxylate <=> 2-Succinylbenzoate. 2-Succinylbenzoate + H2O <=> (1R,6R)-6-Hydroxy-2-succinylcyclohexa-2,4-diene-1-carboxylate (R04031, EC 4.2.1.113). Catalysed by o-succinylbenzoate synthase: SAMSHR1132_16400.
5. 2-Succinylbenzoate <=> 2-Succinylbenzoyl-CoA. ATP + 2-Succinylbenzoate + CoA <=> AMP + Diphosphate + 2-Succinylbenzoyl-CoA (R04030, EC 6.2.1.26). Catalysed by o-succinylbenzoate---CoA ligase: SAMSHR1132_16410.
6. 2-Succinylbenzoyl-CoA <=> 1,4-Dihydroxy-2-naphthoyl-CoA. 2-Succinylbenzoyl-CoA <=> 1,4-Dihydroxy-2-naphthoyl-CoA + H2O (R07263, EC 4.1.3.36). Catalysed by naphthoate synthase: SAMSHR1132_08940.
7. 1,4-Dihydroxy-2-naphthoyl-CoA <=> 1,4-Dihydroxy-2-naphthoate. 1,4-Dihydroxy-2-naphthoyl-CoA + H2O <=> 1,4-Dihydroxy-2-naphthoate + CoA (R07262, EC 3.1.2.28). Catalysed by 1,4-dihydroxy-2-naphthoyl-CoA hydrolase: SAMSHR1132_07960.
8. 1,4-Dihydroxy-2-naphthoate + all-trans-Polyprenyl diphosphate <=> Demethylmenaquinol. all-trans-Polyprenyl diphosphate + 1,4-Dihydroxy-2-naphthoate <=> Demethylmenaquinol + Diphosphate + CO2 (R10757, EC 2.5.1.74). Catalysed by 1,4-dihydroxy-2-naphthoate polyprenyltransferase: SAMSHR1132_08900.
9. Demethylmenaquinol <=> Menaquinol. Demethylmenaquinol + S-Adenosyl-L-methionine <=> Menaquinol + S-Adenosyl-L-homocysteine (R09736, EC 2.1.1.163). Catalysed by demethylmenaquinone methyltransferase / 2-methoxy-6-polyprenyl-1,4-benzoquinol methylase: SAMSHR1132_13100.

Shikimate pathway, phosphoenolpyruvate + erythrose-4P => chorismate (module M00022, complete in this genome):
1. Phosphoenolpyruvate + D-Erythrose 4-phosphate <=> 2-Dehydro-3-deoxy-D-arabino-heptonate 7-phosphate. Phosphoenolpyruvate + D-Erythrose 4-phosphate + H2O <=> 2-Dehydro-3-deoxy-D-arabino-heptonate 7-phosphate + Orthophosphate (R01826, EC 2.5.1.54). Catalysed by 3-deoxy-7-phosphoheptulonate synthase / chorismate mutase: SAMSHR1132_15870.
2. 2-Dehydro-3-deoxy-D-arabino-heptonate 7-phosphate <=> 3-Dehydroquinate. 2-Dehydro-3-deoxy-D-arabino-heptonate 7-phosphate <=> 3-Dehydroquinate + Orthophosphate (R03083, EC 4.2.3.4). Catalysed by 3-dehydroquinate synthase: SAMSHR1132_13050.
3. 3-Dehydroquinate <=> 3-Dehydroshikimate. 3-Dehydroquinate <=> 3-Dehydroshikimate + H2O (R03084, EC 4.2.1.10). Catalysed by 3-dehydroquinate dehydratase I: SAMSHR1132_07530.
4. 3-Dehydroshikimate <=> Shikimate. Shikimate + NADP+ <=> 3-Dehydroshikimate + NADPH + H+ (R02413, EC 1.1.1.25). Catalysed by shikimate dehydrogenase: SAMSHR1132_14350.
5. Shikimate <=> Shikimate 3-phosphate. ATP + Shikimate <=> ADP + Shikimate 3-phosphate (R02412, EC 2.7.1.71). Catalysed by shikimate kinase: SAMSHR1132_13780.
6. Shikimate 3-phosphate <=> 5-O-(1-Carboxyvinyl)-3-phosphoshikimate. Phosphoenolpyruvate + Shikimate 3-phosphate <=> Orthophosphate + 5-O-(1-Carboxyvinyl)-3-phosphoshikimate (R03460, EC 2.5.1.19). Catalysed by 3-phosphoshikimate 1-carboxyvinyltransferase: SAMSHR1132_13040.
7. 5-O-(1-Carboxyvinyl)-3-phosphoshikimate <=> Chorismate. 5-O-(1-Carboxyvinyl)-3-phosphoshikimate <=> Chorismate + Orthophosphate (R01714, EC 4.2.3.5). Catalysed by chorismate synthase: SAMSHR1132_13060.

Staphyloferrin B biosynthesis, L-serine => staphyloferrin B (module M00875, complete in this genome):
1. L-Serine <=> O-Phospho-L-serine. ATP + L-Serine <=> ADP + O-Phospho-L-serine (R12344, EC 2.7.1.225). Catalysed by L-serine kinase (ATP) / ParB family transcriptional regulator, heme-responsive regulator: SAMSHR1132_01000.
2. O-Phospho-L-serine <=> N-[(2S)-2-Amino-2-carboxyethyl]-L-glutamate. O-Phospho-L-serine + L-Glutamate <=> N-[(2S)-2-Amino-2-carboxyethyl]-L-glutamate + Orthophosphate (R11705, EC 2.5.1.140). Catalysed by N-(2-amino-2-carboxyethyl)-L-glutamate synthase: SAMSHR1132_00920.
3. N-[(2S)-2-Amino-2-carboxyethyl]-L-glutamate <=> L-2,3-Diaminopropanoate. N-[(2S)-2-Amino-2-carboxyethyl]-L-glutamate + NAD+ + H2O <=> 2-Oxoglutarate + L-2,3-Diaminopropanoate + NADH + H+ (R11655, EC 1.5.1.51). Catalysed by N-[(2S)-2-amino-2-carboxyethyl]-L-glutamate dehydrogenase: SAMSHR1132_00930.
4. L-2,3-Diaminopropanoate + Citrate <=> 2-[(L-Alanin-3-ylcarbamoyl)methyl]-2-hydroxybutanedioate. ATP + L-2,3-Diaminopropanoate + Citrate <=> AMP + Diphosphate + 2-[(L-Alanin-3-ylcarbamoyl)methyl]-2-hydroxybutanedioate (R12308, EC 6.3.2.54). Catalysed by L-2,3-diaminopropanoate---citrate ligase: SAMSHR1132_00960.
5. 2-[(L-Alanin-3-ylcarbamoyl)methyl]-2-hydroxybutanedioate <=> 2-[(2-Aminoethylcarbamoyl)methyl]-2-hydroxybutanedioate. 2-[(L-Alanin-3-ylcarbamoyl)methyl]-2-hydroxybutanedioate <=> 2-[(2-Aminoethylcarbamoyl)methyl]-2-hydroxybutanedioate + CO2 (R12309, EC 4.1.1.117). Catalysed by 2-[(L-alanin-3-ylcarbamoyl)methyl]-2-hydroxybutanedioate decarboxylase: SAMSHR1132_00990.
6. 2-[(2-Aminoethylcarbamoyl)methyl]-2-hydroxybutanedioate <=> 2-[(L-Alanin-3-ylcarbamoyl)methyl]-3-(2-aminoethylcarbamoyl)-2-hydroxypropanoate. ATP + 2-[(2-Aminoethylcarbamoyl)methyl]-2-hydroxybutanedioate + L-2,3-Diaminopropanoate <=> AMP + Diphosphate + 2-[(L-Alanin-3-ylcarbamoyl)methyl]-3-(2-aminoethylcarbamoyl)-2-hydroxypropanoate (R12311, EC 6.3.2.55). Catalysed by 2-[(L-alanin-3-ylcarbamoyl)methyl]-3-(2-aminoethylcarbamoyl)-2-hydroxypropanoate/diaminobutyryl-citryl-ethanolamine synthase: SAMSHR1132_00970.
7. 2-[(L-Alanin-3-ylcarbamoyl)methyl]-3-(2-aminoethylcarbamoyl)-2-hydroxypropanoate <=> Staphyloferrin B. ATP + 2-[(L-Alanin-3-ylcarbamoyl)methyl]-3-(2-aminoethylcarbamoyl)-2-hydroxypropanoate + 2-Oxoglutarate <=> AMP + Diphosphate + Staphyloferrin B (R12312, EC 6.3.2.56). Catalysed by staphyloferrin B/achromobactin synthase: SAMSHR1132_00940.

Tryptophan biosynthesis, chorismate => tryptophan (module M00023, complete in this genome):
1. Chorismate <=> Anthranilate. Chorismate + Ammonia <=> Anthranilate + Pyruvate + H2O (R00985, EC 4.1.3.27). Catalysed by anthranilate synthase component I: SAMSHR1132_12100; anthranilate synthase component II: SAMSHR1132_12110. Alternatively: Chorismate + L-Glutamine <=> Anthranilate + Pyruvate + L-Glutamate (R00986, EC 4.1.3.27). Catalysed by anthranilate synthase component I: SAMSHR1132_12100; anthranilate synthase component II: SAMSHR1132_12110.
2. Anthranilate <=> N-(5-Phospho-D-ribosyl)anthranilate. N-(5-Phospho-D-ribosyl)anthranilate + Diphosphate <=> Anthranilate + 5-Phospho-alpha-D-ribose 1-diphosphate (R01073, EC 2.4.2.18). Catalysed by anthranilate phosphoribosyltransferase: SAMSHR1132_12120.
3. N-(5-Phospho-D-ribosyl)anthranilate <=> 1-(2-Carboxyphenylamino)-1-deoxy-D-ribulose 5-phosphate (R03509, EC 5.3.1.24). Catalysed by phosphoribosylanthranilate isomerase: SAMSHR1132_12140.
4. 1-(2-Carboxyphenylamino)-1-deoxy-D-ribulose 5-phosphate <=> Indoleglycerol phosphate. 1-(2-Carboxyphenylamino)-1-deoxy-D-ribulose 5-phosphate <=> Indoleglycerol phosphate + CO2 + H2O (R03508, EC 4.1.1.48). Catalysed by indole-3-glycerol phosphate synthase: SAMSHR1132_12130.
5. Indoleglycerol phosphate <=> L-Tryptophan. L-Serine + Indoleglycerol phosphate <=> L-Tryptophan + D-Glyceraldehyde 3-phosphate + H2O (R02722, EC 4.2.1.20). Catalysed by tryptophan synthase alpha chain: SAMSHR1132_12160; tryptophan synthase beta chain: SAMSHR1132_12150.

Threonine biosynthesis, aspartate => homoserine => threonine (module M00018, complete in this genome):
1. L-Aspartate <=> 4-Phospho-L-aspartate. ATP + L-Aspartate <=> ADP + 4-Phospho-L-aspartate (R00480, EC 2.7.2.4). Catalysed by aspartate kinase: SAMSHR1132_11720, SAMSHR1132_12340.
2. 4-Phospho-L-aspartate <=> L-Aspartate 4-semialdehyde. L-Aspartate 4-semialdehyde + Orthophosphate + NADP+ <=> 4-Phospho-L-aspartate + NADPH + H+ (R02291, EC 1.2.1.11). Catalysed by aspartate-semialdehyde dehydrogenase: SAMSHR1132_12350.
3. L-Aspartate 4-semialdehyde <=> L-Homoserine. L-Homoserine + NAD+ <=> L-Aspartate 4-semialdehyde + NADH + H+ (R01773, EC 1.1.1.3). Catalysed by homoserine dehydrogenase: SAMSHR1132_11730. Alternatively: L-Homoserine + NADP+ <=> L-Aspartate 4-semialdehyde + NADPH + H+ (R01775, EC 1.1.1.3). Catalysed by homoserine dehydrogenase: SAMSHR1132_11730.
4. L-Homoserine <=> O-Phospho-L-homoserine. ATP + L-Homoserine <=> ADP + O-Phospho-L-homoserine (R01771, EC 2.7.1.39). Catalysed by homoserine kinase: SAMSHR1132_11750.
5. O-Phospho-L-homoserine <=> L-Threonine. O-Phospho-L-homoserine + H2O <=> L-Threonine + Orthophosphate (R01466, EC 4.2.3.1). Catalysed by threonine synthase: SAMSHR1132_11740.

Pantothenate biosynthesis, valine/L-aspartate => pantothenate (module M00119, complete in this genome):
1. L-Valine <=> 3-Methyl-2-oxobutanoic acid. Reaction R01214 (SAMSHR1132_04980), as in step 5 of module M00019.
2. 3-Methyl-2-oxobutanoic acid <=> 2-Dehydropantoate. 5,10-Methylenetetrahydrofolate + 3-Methyl-2-oxobutanoic acid + H2O <=> Tetrahydrofolate + 2-Dehydropantoate (R01226, EC 2.1.2.11). Catalysed by 3-methyl-2-oxobutanoate hydroxymethyltransferase: SAMSHR1132_24140.
3. 2-Dehydropantoate <=> (R)-Pantoate. (R)-Pantoate + NADP+ <=> 2-Dehydropantoate + NADPH + H+ (R02472, EC 1.1.1.169). Catalysed by 2-dehydropantoate 2-reductase: SAMSHR1132_22710, SAMSHR1132_24150.
4. New starting compound: L-Aspartate <=> beta-Alanine. L-Aspartate <=> beta-Alanine + CO2 (R00489, EC 4.1.1.11). Catalysed by aspartate 1-decarboxylase: SAMSHR1132_24120.
5. (R)-Pantoate + beta-Alanine <=> Pantothenate. ATP + (R)-Pantoate + beta-Alanine <=> AMP + Diphosphate + Pantothenate (R02473, EC 6.3.2.1). Catalysed by pantoate--beta-alanine ligase: SAMSHR1132_24130.

Leucine biosynthesis, 2-oxoisovalerate => 2-oxoisocaproate (module M00432, complete in this genome):
1. 3-Methyl-2-oxobutanoic acid + Acetyl-CoA <=> alpha-Isopropylmalate. alpha-Isopropylmalate + CoA <=> Acetyl-CoA + 3-Methyl-2-oxobutanoic acid + H2O (R01213, EC 2.3.3.13). Catalysed by 2-isopropylmalate synthase: SAMSHR1132_18790.
2. alpha-Isopropylmalate <=> (2R,3S)-3-Isopropylmalate. alpha-Isopropylmalate <=> 2-Isopropylmaleate + H2O (R03968, EC 4.2.1.33). Catalysed by 3-isopropylmalate/(R)-2-methylmalate dehydratase large subunit: leuC (SAMSHR1132_18810); 3-isopropylmalate/(R)-2-methylmalate dehydratase small subunit: SAMSHR1132_18830. Then: (2R,3S)-3-Isopropylmalate <=> 2-Isopropylmaleate + H2O (R04001, EC 4.2.1.33). Catalysed by 3-isopropylmalate/(R)-2-methylmalate dehydratase large subunit: leuC; 3-isopropylmalate/(R)-2-methylmalate dehydratase small subunit: SAMSHR1132_18830.
3. (2R,3S)-3-Isopropylmalate => 4-Methyl-2-oxopentanoate. (2R,3S)-3-Isopropylmalate + NAD+ <=> (2S)-2-Isopropyl-3-oxosuccinate + NADH + H+ (R04426, EC 1.1.1.85). Catalysed by 3-isopropylmalate dehydrogenase: SAMSHR1132_18800. Then: 4-Methyl-2-oxopentanoate + CO2 <=> (2S)-2-Isopropyl-3-oxosuccinate (R01652). Non-enzymatic.

C10-C20 isoprenoid biosynthesis, bacteria (module M00364, complete in this genome):
1. Dimethylallyl diphosphate + Isopentenyl diphosphate <=> Geranyl diphosphate. Dimethylallyl diphosphate + Isopentenyl diphosphate <=> Diphosphate + Geranyl diphosphate (R01658, EC 2.5.1.1). Catalysed by geranylgeranyl diphosphate synthase, type II: SAMSHR1132_13620.
2. Geranyl diphosphate + Isopentenyl diphosphate <=> trans,trans-Farnesyl diphosphate. Geranyl diphosphate + Isopentenyl diphosphate <=> Diphosphate + trans,trans-Farnesyl diphosphate (R02003, EC 2.5.1.10). Catalysed by geranylgeranyl diphosphate synthase, type II: SAMSHR1132_13620.
3. trans,trans-Farnesyl diphosphate + Isopentenyl diphosphate <=> Geranylgeranyl diphosphate. trans,trans-Farnesyl diphosphate + Isopentenyl diphosphate <=> Diphosphate + Geranylgeranyl diphosphate (R02061, EC 2.5.1.29). Catalysed by geranylgeranyl diphosphate synthase, type II: SAMSHR1132_13620.

Staphyloferrin A biosynthesis, L-ornithine => staphyloferrin A (module M00876, complete in this genome):
1. L-Ornithine <=> D-Ornithine (R00672, EC 5.1.1.12). Catalysed by ornithine racemase: SAMSHR1132_20100.
2. D-Ornithine + Citrate <=> N5-Citryl-D-ornithine. D-Ornithine + Citrate + ATP <=> N5-Citryl-D-ornithine + AMP + Diphosphate (R12353, EC 6.3.2.58). Catalysed by D-ornithine---citrate ligase: SAMSHR1132_20130.
3. N5-Citryl-D-ornithine + Citrate <=> Staphyloferrin A. N5-Citryl-D-ornithine + Citrate + ATP <=> Staphyloferrin A + AMP + Diphosphate (R12354, EC 6.3.2.57). Catalysed by staphyloferrin A synthase: SAMSHR1132_20110.

Cysteine biosynthesis, serine => cysteine (module M00021, complete in this genome):
1. L-Serine <=> O-Acetyl-L-serine. L-Serine + Acetyl-CoA <=> O-Acetyl-L-serine + CoA (R00586, EC 2.3.1.30). Catalysed by serine O-acetyltransferase: SAMSHR1132_04730.
2. O-Acetyl-L-serine + Hydrogen sulfide <=> L-Cysteine. O-Acetyl-L-serine + Hydrogen sulfide <=> L-Cysteine + Acetate (R00897, EC 2.5.1.47). Catalysed by cysteine synthase: SAMSHR1132_04570.

Histidine biosynthesis, PRPP => histidine (module M00026, partly present):
1. 5-Phospho-alpha-D-ribose 1-diphosphate <=> 1-(5-Phospho-D-ribosyl)-ATP. 1-(5-Phospho-D-ribosyl)-ATP + Diphosphate <=> ATP + 5-Phospho-alpha-D-ribose 1-diphosphate (R01071, EC 2.4.2.17). Catalysed by ATP phosphoribosyltransferase: SAMSHR1132_25060.
2. 1-(5-Phospho-D-ribosyl)-ATP <=> Phosphoribosyl-AMP. 1-(5-Phospho-D-ribosyl)-ATP + H2O <=> Phosphoribosyl-AMP + Diphosphate (R04035, EC 3.6.1.31). Catalysed by phosphoribosyl-AMP cyclohydrolase / phosphoribosyl-ATP pyrophosphohydrolase: SAMSHR1132_24990.
3. Phosphoribosyl-AMP <=> 5-(5-Phospho-D-ribosylaminoformimino)-1-(5-phosphoribosyl)-imidazole-4-carboxamide. Phosphoribosyl-AMP + H2O <=> 5-(5-Phospho-D-ribosylaminoformimino)-1-(5-phosphoribosyl)-imidazole-4-carboxamide (R04037, EC 3.5.4.19). Catalysed by phosphoribosyl-AMP cyclohydrolase / phosphoribosyl-ATP pyrophosphohydrolase: SAMSHR1132_24990.
4. 5-(5-Phospho-D-ribosylaminoformimino)-1-(5-phosphoribosyl)-imidazole-4-carboxamide <=> N-(5'-Phospho-D-1'-ribulosylformimino)-5-amino-1-(5''-phospho-D-ribosyl)-4-imidazolecarboxamide (R04640, EC 5.3.1.16). Catalysed by phosphoribosylformimino-5-aminoimidazole carboxamide ribotide isomerase: SAMSHR1132_25010.
5. N-(5'-Phospho-D-1'-ribulosylformimino)-5-amino-1-(5''-phospho-D-ribosyl)-4-imidazolecarboxamide <=> D-erythro-1-(Imidazol-4-yl)glycerol 3-phosphate. N-(5'-Phospho-D-1'-ribulosylformimino)-5-amino-1-(5''-phospho-D-ribosyl)-4-imidazolecarboxamide + L-Glutamine <=> D-erythro-1-(Imidazol-4-yl)glycerol 3-phosphate + 1-(5'-Phosphoribosyl)-5-amino-4-imidazolecarboxamide + L-Glutamate (R04558, EC 4.3.2.10). Catalysed by imidazole glycerol-phosphate synthase subunit HisF: SAMSHR1132_25000; imidazole glycerol-phosphate synthase subunit HisH: SAMSHR1132_25020.
6. D-erythro-1-(Imidazol-4-yl)glycerol 3-phosphate <=> 3-(Imidazol-4-yl)-2-oxopropyl phosphate. D-erythro-1-(Imidazol-4-yl)glycerol 3-phosphate <=> 3-(Imidazol-4-yl)-2-oxopropyl phosphate + H2O (R03457, EC 4.2.1.19). Catalysed by imidazoleglycerol-phosphate dehydratase: SAMSHR1132_25030.
7. 3-(Imidazol-4-yl)-2-oxopropyl phosphate <=> L-Histidinol phosphate. L-Histidinol phosphate + 2-Oxoglutarate <=> 3-(Imidazol-4-yl)-2-oxopropyl phosphate + L-Glutamate (R03243, EC 2.6.1.9). Catalysed by histidinol-phosphate aminotransferase: SAMSHR1132_06690, SAMSHR1132_25040.
8. L-Histidinol phosphate <=> L-Histidinol. Reaction R03013. No gene is listed for this step.
9. L-Histidinol <=> L-Histidinal. L-Histidinol + NAD+ <=> L-Histidinal + NADH + H+ (R03012, EC 1.1.1.23). Catalysed by histidinol dehydrogenase: SAMSHR1132_25050.
10. L-Histidinal <=> L-Histidine. L-Histidinal + H2O + NAD+ <=> L-Histidine + NADH + H+ (R01163, EC 1.1.1.23). Catalysed by histidinol dehydrogenase: SAMSHR1132_25050.

Heme biosynthesis, plants and bacteria, glutamate => heme (module M00121, partly present):
1. L-Glutamate <=> L-Glutamyl-tRNA(Glu). Reaction R05578. No gene is listed for this step.
2. L-Glutamyl-tRNA(Glu) <=> (S)-4-Amino-5-oxopentanoate. L-Glutamyl-tRNA(Glu) + NADPH + H+ <=> (S)-4-Amino-5-oxopentanoate + tRNA(Glu) + NADP+ (R04109, EC 1.2.1.70). Catalysed by glutamyl-tRNA reductase: SAMSHR1132_15000.
3. (S)-4-Amino-5-oxopentanoate <=> 5-Aminolevulinate. 5-Aminolevulinate <=> (S)-4-Amino-5-oxopentanoate (R02272, EC 5.4.3.8). Catalysed by glutamate-1-semialdehyde 2,1-aminomutase: SAMSHR1132_14950, SAMSHR1132_17090.
4. 5-Aminolevulinate <=> Porphobilinogen. 2 5-Aminolevulinate <=> Porphobilinogen + 2 H2O (R00036, EC 4.2.1.24). Catalysed by porphobilinogen synthase: SAMSHR1132_14960.
5. Porphobilinogen <=> Hydroxymethylbilane. 4 Porphobilinogen + H2O <=> Hydroxymethylbilane + 4 Ammonia (R00084, EC 2.5.1.61). Catalysed by hydroxymethylbilane synthase: SAMSHR1132_14980.
6. Hydroxymethylbilane <=> Uroporphyrinogen III. Hydroxymethylbilane <=> Uroporphyrinogen III + H2O (R03165, EC 4.2.1.75). Catalysed by uroporphyrinogen-III synthase: SAMSHR1132_14970.
7. Uroporphyrinogen III <=> Coproporphyrinogen III. Uroporphyrinogen III <=> Coproporphyrinogen III + 4 CO2 (R03197, EC 4.1.1.37). Catalysed by uroporphyrinogen decarboxylase: SAMSHR1132_16800.
8. Coproporphyrinogen III <=> Protoporphyrinogen IX. Reaction R03220 or R06895. No gene is listed for this step.
9. Protoporphyrinogen IX <=> Protoporphyrin. Protoporphyrinogen IX + 3 Oxygen <=> Protoporphyrin + 3 Hydrogen peroxide (R03222, EC 1.3.3.4). Catalysed by protoporphyrinogen/coproporphyrinogen III oxidase: SAMSHR1132_16780.
10. Protoporphyrin <=> Heme. Protoporphyrin + Fe2+ <=> Heme + 2 H+ (R00310, EC 4.98.1.1). Catalysed by protoporphyrin/coproporphyrin ferrochelatase: SAMSHR1132_16790.

Siroheme biosynthesis, glutamyl-tRNA => siroheme (module M00846, partly present):
1. L-Glutamyl-tRNA(Glu) <=> (S)-4-Amino-5-oxopentanoate. Reaction R04109 (SAMSHR1132_15000), as in step 2 of module M00121.
2. (S)-4-Amino-5-oxopentanoate <=> 5-Aminolevulinate. Reaction R02272 (SAMSHR1132_14950, SAMSHR1132_17090), as in step 3 of module M00121.
3. 5-Aminolevulinate <=> Porphobilinogen. Reaction R00036 (SAMSHR1132_14960), as in step 4 of module M00121.
4. Porphobilinogen <=> Hydroxymethylbilane. Reaction R00084 (SAMSHR1132_14980), as in step 5 of module M00121.
5. Hydroxymethylbilane <=> Uroporphyrinogen III. Reaction R03165 (SAMSHR1132_14970), as in step 6 of module M00121.
6. Uroporphyrinogen III <=> Precorrin 2. 2 S-Adenosyl-L-methionine + Uroporphyrinogen III <=> 2 S-Adenosyl-L-homocysteine + Precorrin 2 (R03194, EC 2.1.1.107). Catalysed by uroporphyrin-III C-methyltransferase: SAMSHR1132_22260.
7. Precorrin 2 <=> Sirohydrochlorin. Precorrin 2 + NAD+ <=> Sirohydrochlorin + NADH + H+ (R03947, EC 1.3.1.76). Catalysed by precorrin-2 dehydrogenase: SAMSHR1132_24350.
8. Sirohydrochlorin <=> Siroheme. Reaction R02864. No gene is listed for this step.

Lysine biosynthesis, DAP aminotransferase pathway, aspartate => lysine (module M00527, partly present):
1. L-Aspartate <=> 4-Phospho-L-aspartate. Reaction R00480 (SAMSHR1132_11720, SAMSHR1132_12340), as in step 1 of module M00018.
2. 4-Phospho-L-aspartate <=> L-Aspartate 4-semialdehyde. Reaction R02291 (SAMSHR1132_12350), as in step 2 of module M00018.
3. L-Aspartate 4-semialdehyde <=> (2S,4S)-4-Hydroxy-2,3,4,5-tetrahydrodipicolinate. L-Aspartate 4-semialdehyde + Pyruvate <=> (2S,4S)-4-Hydroxy-2,3,4,5-tetrahydrodipicolinate + H2O (R10147, EC 4.3.3.7). Catalysed by 4-hydroxy-tetrahydrodipicolinate synthase: SAMSHR1132_12360.
4. (2S,4S)-4-Hydroxy-2,3,4,5-tetrahydrodipicolinate <=> 2,3,4,5-Tetrahydrodipicolinate. 2,3,4,5-Tetrahydrodipicolinate + NAD+ + H2O <=> (2S,4S)-4-Hydroxy-2,3,4,5-tetrahydrodipicolinate + NADH + H+ (R04198, EC 1.17.1.8). Catalysed by 4-hydroxy-tetrahydrodipicolinate reductase: SAMSHR1132_12370. Alternatively: 2,3,4,5-Tetrahydrodipicolinate + NADP+ + H2O <=> (2S,4S)-4-Hydroxy-2,3,4,5-tetrahydrodipicolinate + NADPH + H+ (R04199, EC 1.17.1.8). Catalysed by 4-hydroxy-tetrahydrodipicolinate reductase: SAMSHR1132_12370.
5. 2,3,4,5-Tetrahydrodipicolinate <=> LL-2,6-Diaminoheptanedioate. Reaction R07613. No gene is listed for this step.
6. LL-2,6-Diaminoheptanedioate <=> meso-2,6-Diaminoheptanedioate. Reaction R02735. No gene is listed for this step.
7. meso-2,6-Diaminoheptanedioate <=> L-Lysine. meso-2,6-Diaminoheptanedioate <=> L-Lysine + CO2 (R00451, EC 4.1.1.20). Catalysed by diaminopimelate decarboxylase: SAMSHR1132_12410.

C5 isoprenoid biosynthesis, mevalonate pathway (module M00095, partly present):
1. Acetyl-CoA <=> Acetoacetyl-CoA. 2 Acetyl-CoA <=> CoA + Acetoacetyl-CoA (R00238, EC 2.3.1.16, 2.3.1.9). Catalysed by acetyl-CoA C-acetyltransferase: SAMSHR1132_03270, SAMSHR1132_05190; acetyl-CoA acyltransferase: SAMSHR1132_01960.
2. Acetoacetyl-CoA + Acetyl-CoA <=> (S)-3-Hydroxy-3-methylglutaryl-CoA. (S)-3-Hydroxy-3-methylglutaryl-CoA + CoA <=> Acetyl-CoA + H2O + Acetoacetyl-CoA (R01978, EC 2.3.3.10). Catalysed by hydroxymethylglutaryl-CoA synthase: SAMSHR1132_23660.
3. (S)-3-Hydroxy-3-methylglutaryl-CoA <=> (R)-Mevalonate. Reaction R02082. No gene is listed for this step.
4. (R)-Mevalonate <=> (R)-5-Phosphomevalonate. ATP + (R)-Mevalonate <=> ADP + (R)-5-Phosphomevalonate (R02245, EC 2.7.1.36). Catalysed by mevalonate kinase: SAMSHR1132_05340.
5. (R)-5-Phosphomevalonate <=> (R)-5-Diphosphomevalonate. ATP + (R)-5-Phosphomevalonate <=> ADP + (R)-5-Diphosphomevalonate (R03245, EC 2.7.4.2). Catalysed by phosphomevalonate kinase: SAMSHR1132_05360.
6. (R)-5-Diphosphomevalonate <=> Isopentenyl diphosphate. ATP + (R)-5-Diphosphomevalonate <=> ADP + Orthophosphate + Isopentenyl diphosphate + CO2 (R01121, EC 4.1.1.33). Catalysed by diphosphomevalonate decarboxylase: SAMSHR1132_05350.
7. Isopentenyl diphosphate <=> Dimethylallyl diphosphate (R01123, EC 5.3.3.2). Catalysed by isopentenyl-diphosphate Delta-isomerase: SAMSHR1132_21700.

Ornithine-ammonia cycle (module M00978, partly present):
1. Ammonia <=> L-Glutamine. ATP + L-Glutamate + Ammonia <=> ADP + Orthophosphate + L-Glutamine (R00253, EC 6.3.1.2). Catalysed by glutamine synthetase: SAMSHR1132_11510.
2. L-Glutamine <=> Carbamoyl phosphate. 2 ATP + L-Glutamine + HCO3- + H2O <=> 2 ADP + Orthophosphate + L-Glutamate + Carbamoyl phosphate (R00575, EC 6.3.5.5). Catalysed by carbamoyl-phosphate synthase large subunit: SAMSHR1132_10440; carbamoyl-phosphate synthase small subunit: SAMSHR1132_10430.
3. Carbamoyl phosphate <=> L-Citrulline. Carbamoyl phosphate + L-Ornithine <=> Orthophosphate + L-Citrulline (R01398, EC 2.1.3.3). Catalysed by ornithine carbamoyltransferase: SAMSHR1132_10100, SAMSHR1132_24580.
4. L-Citrulline <=> N-(L-Arginino)succinate. ATP + L-Citrulline + L-Aspartate <=> AMP + Diphosphate + N-(L-Arginino)succinate (R01954, EC 6.3.4.5). Catalysed by argininosuccinate synthase: SAMSHR1132_08130.
5. N-(L-Arginino)succinate <=> L-Arginine. N-(L-Arginino)succinate <=> Fumarate + L-Arginine (R01086, EC 4.3.2.1). Catalysed by argininosuccinate lyase: SAMSHR1132_08120.
6. L-Arginine <=> CO2 + Ammonia. Reaction R13308. No gene is listed for this step.

Phenylalanine biosynthesis, chorismate => phenylpyruvate => phenylalanine (module M00024, partly present):
1. Chorismate <=> Prephenate (R01715, EC 5.4.99.5). Catalysed by chorismate mutase: SAMSHR1132_14790; 3-deoxy-7-phosphoheptulonate synthase / chorismate mutase: SAMSHR1132_15870.
2. Prephenate <=> Phenylpyruvate. Prephenate <=> Phenylpyruvate + H2O + CO2 (R01373, EC 4.2.1.51). Catalysed by prephenate dehydratase: SAMSHR1132_17600.
3. Phenylpyruvate <=> L-Phenylalanine. L-Phenylalanine + 2-Oxoglutarate <=> Phenylpyruvate + L-Glutamate (R00694, EC 2.6.1.9). Catalysed by histidinol-phosphate aminotransferase: SAMSHR1132_06690, SAMSHR1132_25040.

Further reactions:
3-Oxo-OPC8-CoA <=> OPC6-CoA. OPC6-CoA + Acetyl-CoA <=> CoA + 3-Oxo-OPC8-CoA (R07891, EC 2.3.1.16). Catalysed by acetyl-CoA acyltransferase: SAMSHR1132_01960.
3-Oxo-OPC6-CoA <=> OPC4-CoA. OPC4-CoA + Acetyl-CoA <=> CoA + 3-Oxo-OPC6-CoA (R07895, EC 2.3.1.16). Catalysed by acetyl-CoA acyltransferase: SAMSHR1132_01960.
3-Oxo-OPC4-CoA <=> (+)-7-Isojasmonic acid CoA. (+)-7-Isojasmonic acid CoA + Acetyl-CoA <=> CoA + 3-Oxo-OPC4-CoA (R07899, EC 2.3.1.16). Catalysed by acetyl-CoA acyltransferase: SAMSHR1132_01960.
(S)-3-Hydroxy-3-methylglutaryl-CoA <=> (R)-Mevalonate. (R)-Mevalonate + CoA + 2 NAD+ <=> (S)-3-Hydroxy-3-methylglutaryl-CoA + 2 NADH + 2 H+ (R02081, EC 1.1.1.88). Catalysed by hydroxymethylglutaryl-CoA reductase: SAMSHR1132_23650.
2-Phosphoglycolate <=> Glycolate. 2-Phosphoglycolate + H2O <=> Glycolate + Orthophosphate (R01334, EC 3.1.3.18). Catalysed by phosphoglycolate phosphatase: SAMSHR1132_04990, SAMSHR1132_05160, SAMSHR1132_05750.
Hydrogen peroxide <=> Oxygen. 2 Hydrogen peroxide <=> Oxygen + 2 H2O (R00009, EC 1.11.1.6). Catalysed by catalase: SAMSHR1132_11790.
Glycine <=> L-Serine. 5,10-Methylenetetrahydrofolate + Glycine + H2O <=> Tetrahydrofolate + L-Serine (R00945, EC 2.1.2.1). Catalysed by glycine hydroxymethyltransferase: SAMSHR1132_19360.
Hydroxypyruvate <=> D-Glycerate. D-Glycerate + NAD+ <=> Hydroxypyruvate + NADH + H+ (R01388, EC 1.1.1.26). Catalysed by glyoxylate reductase: SAMSHR1132_07820.
Glycine <=> Ammonia. Glycine + Tetrahydrofolate + NAD+ <=> 5,10-Methylenetetrahydrofolate + Ammonia + CO2 + NADH + H+ (R01221, EC 1.4.1.27). Catalysed by glycine cleavage system P protein (glycine dehydrogenase) subunit 1: SAMSHR1132_13760; glycine cleavage system P protein (glycine dehydrogenase) subunit 2: SAMSHR1132_13750; dihydrolipoyl dehydrogenase: SAMSHR1132_09430, SAMSHR1132_13590; glycine cleavage system T protein (aminomethyltransferase): SAMSHR1132_13770; glycine cleavage system H protein: SAMSHR1132_07570.
2-Methoxy-6-all-trans-polyprenyl-1,4-benzoquinol <=> 5-Methoxy-2-methyl-3-(all-trans-polyprenyl)benzene-1,4-diol. S-Adenosyl-L-methionine + 2-Methoxy-6-all-trans-polyprenyl-1,4-benzoquinol <=> S-Adenosyl-L-homocysteine + 5-Methoxy-2-methyl-3-(all-trans-polyprenyl)benzene-1,4-diol (R09737, EC 2.1.1.201). Catalysed by demethylmenaquinone methyltransferase / 2-methoxy-6-polyprenyl-1,4-benzoquinol methylase: SAMSHR1132_13100.
D-Fructose 6-phosphate <=> D-Mannose 6-phosphate. D-Mannose 6-phosphate <=> D-Fructose 6-phosphate (R00772, EC 5.3.1.8). Catalysed by mannose-6-phosphate isomerase: SAMSHR1132_19660, SAMSHR1132_24660.
4-(Cytidine 5'-diphospho)-2-C-methyl-D-erythritol <=> 2-Phospho-4-(cytidine 5'-diphospho)-2-C-methyl-D-erythritol. 4-(Cytidine 5'-diphospho)-2-C-methyl-D-erythritol + ATP <=> 2-Phospho-4-(cytidine 5'-diphospho)-2-C-methyl-D-erythritol + ADP (R05634, EC 2.7.1.148). Catalysed by 4-diphosphocytidyl-2-C-methyl-D-erythritol kinase: SAMSHR1132_04390.
Anthraniloyl-CoA <=> 2-Methylquinolin-4-ol. Anthraniloyl-CoA + 2 Malonyl-CoA <=> 2-Methylquinolin-4-ol + 3 CO2 + 3 CoA (R12049, EC 2.3.1.-). Catalysed by acyl carrier protein: SAMSHR1132_10730.
Indoleglycerol phosphate <=> Indole. Indoleglycerol phosphate <=> Indole + D-Glyceraldehyde 3-phosphate (R02340, EC 4.2.1.20). Catalysed by tryptophan synthase alpha chain: SAMSHR1132_12160; tryptophan synthase beta chain: SAMSHR1132_12150.
L-Methionine <=> S-Adenosyl-L-methionine. Orthophosphate + Diphosphate + S-Adenosyl-L-methionine <=> ATP + L-Methionine + H2O (R00177, EC 2.5.1.6). Catalysed by S-adenosylmethionine synthetase: SAMSHR1132_16350.
Acetyl-CoA + Oxaloacetate <=> Citrate. Citrate + CoA <=> Acetyl-CoA + H2O + Oxaloacetate (R00351, EC 2.3.3.1). Catalysed by citrate synthase: SAMSHR1132_15460.
Citrate <=> cis-Aconitate. Citrate <=> cis-Aconitate + H2O (R01325, EC 4.2.1.3). Catalysed by aconitate hydratase: SAMSHR1132_11940.
cis-Aconitate <=> Isocitrate. Isocitrate <=> cis-Aconitate + H2O (R01900, EC 4.2.1.3). Catalysed by aconitate hydratase: SAMSHR1132_11940.
Fe-coproporphyrin III <=> Heme. Fe-coproporphyrin III + 2 Hydrogen peroxide <=> Heme + 2 CO2 + 4 H2O (R11522, EC 1.3.98.5). Catalysed by hydrogen peroxide-dependent heme synthase: SAMSHR1132_05310.
L-Arogenate <=> L-Phenylalanine. L-Arogenate <=> L-Phenylalanine + H2O + CO2 (R00691, EC 4.2.1.51). Catalysed by prephenate dehydratase: SAMSHR1132_17600.
trans,trans-Farnesyl diphosphate <=> di-trans,poly-cis-Undecaprenyl diphosphate. trans,trans-Farnesyl diphosphate + 8 Isopentenyl diphosphate <=> di-trans,poly-cis-Undecaprenyl diphosphate + 8 Diphosphate (R06447, EC 2.5.1.31). Catalysed by undecaprenyl diphosphate synthase: SAMSHR1132_11030.
trans,trans-Farnesyl diphosphate <=> all-trans-Heptaprenyl diphosphate. trans,trans-Farnesyl diphosphate + 4 Isopentenyl diphosphate <=> all-trans-Heptaprenyl diphosphate + 4 Diphosphate (R09247, EC 2.5.1.30). Catalysed by heptaprenyl diphosphate synthase component 1: SAMSHR1132_13110; heptaprenyl diphosphate synthase component 2: SAMSHR1132_13090.
Acyl-carrier protein + Malonyl-CoA <=> Malonyl-[acyl-carrier protein]. Malonyl-CoA + Acyl-carrier protein <=> CoA + Malonyl-[acyl-carrier protein] (R01626, EC 2.3.1.39). Catalysed by [acyl-carrier-protein] S-malonyltransferase: SAMSHR1132_10710.
